EMBL GEMs Bacillus andreraoultii: Methionine Metabolism
Organism: Bacillus andreraoultii
17 reactions and 11 genes.
The model file names no subsystems; reactions are grouped by the subsystem or pathway that their identifiers have in BiGG, VMH, KEGG or MetaCyc, so a group may be only a fragment of its pathway.

- Acetyl-CoA + L-Homoserine <=> CoA + O Acetyl L homoserine in the cytosol. Homoserine O trans acetylase (EC 2.3.1.31), encoded by WP_033826513.1 or WP_033828729.1.
- Hydrogen sulfide + O Acetyl L homoserine => Acetate + H+ + L-Homocysteine in the cytosol. O acetylhomoserine  thiol  lyase (EC 2.5.1.49), encoded by WP_033828722.1 or WP_033828729.1.
- S-Adenosyl-L-homocysteine + H2O <=> Adenosine + L-Homocysteine in the cytosol. Adenosylhomocysteinase (EC 3.3.1.1), no gene assigned.
- L-Homocysteine + L-Serine => L-Cystathionine + H2O in the cytosol. Cystathionine beta synthase (EC 4.2.1.22), encoded by WP_033828721.1.
- L-Cystathionine + H2O => L-Homocysteine + Ammonium + Pyruvate in the cytosol. Cystathionine b-lyase (EC 4.4.1.8), encoded by WP_033828035.1.
- 5-Methyltetrahydrofolate + L-Homocysteine => L-Methionine + 5,6,7,8-Tetrahydrofolate in the cytosol. METS (EC 2.1.1.13), encoded by WP_033826531.1.
- ATP + H2O + L-Methionine => S-Adenosyl-L-methionine + Phosphate + Diphosphate in the cytosol. Methionine adenosyltransferase (EC 2.5.1.6), encoded by WP_033826691.1 or WP_033828095.1.
- S-Adenosyl-L-methionine + Cytosine <=> S-Adenosyl-L-homocysteine + H+ + 5-Methylcytosine in the cytosol. Cytosine 5 methyltransferase (EC 2.1.1.37), no gene assigned.
- S-Adenosyl-L-homocysteine + H2O => Adenine + S-Ribosyl-L-homocysteine in the cytosol. S-adenosylhomocysteine nucleosidase (EC 3.2.2.9), encoded by WP_033828609.1.
- S-Ribosyl-L-homocysteine => 4,5-dihydroxy-2,3-pentanedione + L-Homocysteine in the cytosol. S-ribosylhomocysteine cleavage enzyme (EC 4.4.1.21), encoded by WP_033828720.1.
- 4,5-dihydroxy-2,3-pentanedione => H2O + 4-hydroxy-5-methyl-3(2H)-furanone in the cytosol. 4,5-dihydroxy-2,3-pentanedione cyclization (spontaneous), spontaneous (no gene).
- H2O + L-Methionine => 2-Oxobutanoate + Ammonium + Methanethiol in the cytosol. Methionine g lyase (EC 4.4.1.11), encoded by WP_033827637.1.
- L-Cysteine + O Acetyl L homoserine => Acetate + L-Cystathionine + H+ in the cytosol. Metb1 (EC 2.5.1.48), encoded by WP_033828722.1.
- L-Homoserine + Succinyl-CoA => CoA + O-Succinyl-L-homoserine in the cytosol. Homoserine O-succinyltransferase (EC 2.3.1.46), encoded by WP_033826513.1.
- L-Cysteine + O-Succinyl-L-homoserine => L-Cystathionine + H+ + Succinate in the cytosol. O-succinylhomoserine lyase (L-cysteine) (EC 2.5.1.48), encoded by WP_033828722.1 or WP_033828729.1.
- Hydrogen sulfide + O-Succinyl-L-homoserine => H+ + L-Homocysteine + Succinate in the cytosol. O-succinylhomoserine lyase (H2S) (EC 2.5.1.48), encoded by WP_033828722.1 or WP_033828729.1.
- H2O + O-Succinyl-L-homoserine => 2-Oxobutanoate + H+ + Ammonium + Succinate in the cytosol. O succinylhomoserine lyase  elimination   reversible (EC 4.2.99.9), encoded by WP_033828722.1.